Reactions with no subsystem in Saccharomyces cerevisiae S288C (part 13 of 15)
Subsystem of Model Exported from COBRA Toolbox (hongzhonglu/large_scale_yeast_proteomics_analysis), a genome-scale metabolic model of Saccharomyces cerevisiae S288C. It holds 3275 reactions and 699 genes.

2247. prot_YKL216W
   34800.4 protein_pool => YKL216W  (cytoplasm)

2248. prot_YEL047C
   50843.5 protein_pool => YEL047C  (cytoplasm)

2249. prot_YLR299W
   73179.8 protein_pool => YLR299W  (cytoplasm)

2250. prot_YBR020W
   57943.7 protein_pool => YBR020W  (cytoplasm)

2251. prot_YBR018C
   42384.7 protein_pool => YBR018C  (cytoplasm)

2252. prot_YJL101C
   78252.8 protein_pool => YJL101C  (cytoplasm)

2253. prot_YPR184W
   174970 protein_pool => YPR184W  (cytoplasm)

2254. prot_YIL099W
   61462.3 protein_pool => YIL099W  (cytoplasm)

2255. prot_YNL241C
   57520.9 protein_pool => YNL241C  (cytoplasm)

2256. prot_YBR196C
   61298.3 protein_pool => YBR196C  (cytoplasm)

2257. prot_YDR300C
   47161.6 protein_pool => YDR300C  (cytoplasm)

2258. prot_YMR250W
   65989.3 protein_pool => YMR250W  (cytoplasm)

2259. prot_YDL215C
   124331 protein_pool => YDL215C  (cytoplasm)

2260. prot_YAL062W
   49626.5 protein_pool => YAL062W  (cytoplasm)

2261. prot_YOR375C
   49569.3 protein_pool => YOR375C  (cytoplasm)

2262. prot_YDL171C
   238099 protein_pool => YDL171C  (cytoplasm)

2263. prot_YOR323C
   49739.9 protein_pool => YOR323C  (cytoplasm)

2264. prot_YFL060C
   25131.6 protein_pool => YFL060C  (cytoplasm)

2265. prot_YNL334C
   25207.7 protein_pool => YNL334C  (cytoplasm)

2266. prot_YPR035W
   41765.6 protein_pool => YPR035W  (cytoplasm)

2267. prot_YMR084W
   29271.8 protein_pool => YMR084W  (cytoplasm)

2268. prot_YKL104C
   80045.9 protein_pool => YKL104C  (cytoplasm)

2269. prot_YOR168W
   93131.6 protein_pool => YOR168W  (cytoplasm)

2270. prot_YGL245W
   80841.9 protein_pool => YGL245W  (cytoplasm)

2271. prot_YOL033W
   61602.7 protein_pool => YOL033W  (cytoplasm)

2272. prot_YCL035C
   12380 protein_pool => YCL035C  (cytoplasm)

2273. prot_YPL091W
   53440.2 protein_pool => YPL091W  (cytoplasm)

2274. prot_YDR098C
   28261 protein_pool => YDR098C  (cytoplasm)

2275. prot_YDR513W
   15861.2 protein_pool => YDR513W  (cytoplasm)

2276. prot_YER174C
   27492.6 protein_pool => YER174C  (cytoplasm)

2277. prot_YPL059W
   16931.3 protein_pool => YPL059W  (cytoplasm)

2278. prot_YNL229C
   40270.3 protein_pool => YNL229C  (cytoplasm)

2279. prot_YBR244W
   18405.8 protein_pool => YBR244W  (cytoplasm)

2280. prot_YIR037W
   18641.2 protein_pool => YIR037W  (cytoplasm)

2281. prot_YKL026C
   19484.2 protein_pool => YKL026C  (cytoplasm)

2282. prot_YOL049W
   55814.5 protein_pool => YOL049W  (cytoplasm)

2283. prot_YGR192C
   35746.3 protein_pool => YGR192C  (cytoplasm)

2284. prot_YJL052W
   35749.6 protein_pool => YJL052W  (cytoplasm)

2285. prot_YJR009C
   35846.4 protein_pool => YJR009C  (cytoplasm)

2286. prot_YOR120W
   35078.8 protein_pool => YOR120W  (cytoplasm)

2287. prot_YHL032C
   79823.6 protein_pool => YHL032C  (cytoplasm)

2288. prot_YER062C
   27813.4 protein_pool => YER062C  (cytoplasm)

2289. glycerol-1-phosphate phosphohydrolase (r_4435_2)
   H2O + glycerol 1-phosphate + 0.000300289 YER062C => phosphate + glycerol  (cytoplasm)
   Genes: GPP2 [YER062C]

2290. prot_YIL053W
   27946.5 protein_pool => YIL053W  (cytoplasm)

2291. glycerol-1-phosphate phosphohydrolase (r_4435_1)
   H2O + glycerol 1-phosphate + 5.64782e-07 YIL053W => phosphate + glycerol  (cytoplasm)
   Genes: GPP1 [YIL053W]

2292. prot_YIL155C
   72388.2 protein_pool => YIL155C  (cytoplasm)

2293. prot_YDL022W
   42868.3 protein_pool => YDL022W  (cytoplasm)

2294. prot_YOL059W
   49421.2 protein_pool => YOL059W  (cytoplasm)

2295. prot_YPL110C
   138013 protein_pool => YPL110C  (cytoplasm)

2296. glycerophosphodiester phosphodiesterase (glycerophosphocholine) (r_0497)
   H2O + sn-glycero-3-phosphocholine + 0.000158899 YPL110C => H+ + choline + glycerol 3-phosphate  (cytoplasm)
   Genes: GDE1 [YPL110C]

2297. prot_YDR408C
   23539.9 protein_pool => YDR408C  (cytoplasm)

2298. prot_YAL044C
   18792.8 protein_pool => YAL044C  (cytoplasm)

2299. glycine cleavage system (r_0501)
   NAD [mitochondrion] + THF [mitochondrion] + L-glycine [mitochondrion] + 7.68552e-06 YAL044C [cytoplasm] + 7.68552e-06 YDR019C [cytoplasm] + 1.5371e-05 YFL018C [cytoplasm] + 7.68552e-06 YMR189W [cytoplasm] => NADH [mitochondrion] + carbon dioxide [mitochondrion] + 5,10-methylenetetrahydrofolate [mitochondrion] + ammonium [mitochondrion]
   Genes: GCV3 [YAL044C] and GCV1 [YDR019C] and LPD1 [YFL018C] and GCV2 [YMR189W]

2300. glycine-cleavage complex (lipoamide) (r_0504)
   H+ [mitochondrion] + L-glycine [mitochondrion] + lipoamide [mitochondrion] + 5.92318e-06 YAL044C [cytoplasm] + 5.92318e-06 YDR019C [cytoplasm] + 1.18464e-05 YFL018C [cytoplasm] + 5.92318e-06 YMR189W [cytoplasm] => carbon dioxide [mitochondrion] + S(8)-aminomethyldihydrolipoamide [mitochondrion]
   Genes: GCV3 [YAL044C] and GCV1 [YDR019C] and LPD1 [YFL018C] and GCV2 [YMR189W]

2301. glycine-cleavage system (lipoamide) (r_0509)
   THF [mitochondrion] + S(8)-aminomethyldihydrolipoamide [mitochondrion] + 6.45133e-05 YAL044C [cytoplasm] + 6.45133e-05 YDR019C [cytoplasm] + 0.000129027 YFL018C [cytoplasm] + 6.45133e-05 YMR189W [cytoplasm] => 5,10-methylenetetrahydrofolate [mitochondrion] + ammonium [mitochondrion] + dihydrolipoamide [mitochondrion]
   Genes: GCV3 [YAL044C] and GCV1 [YDR019C] and LPD1 [YFL018C] and GCV2 [YMR189W]

2302. glycine-cleavage complex (lipoamide) (r_0505_1)
   NAD [mitochondrion] + dihydrolipoamide [mitochondrion] + 4.24179e-06 YAL044C [cytoplasm] + 4.24179e-06 YDR019C [cytoplasm] + 8.48359e-06 YFL018C [cytoplasm] + 4.24179e-06 YMR189W [cytoplasm] => H+ [mitochondrion] + NADH [mitochondrion] + lipoamide [mitochondrion]
   Genes: GCV3 [YAL044C] and GCV1 [YDR019C] and LPD1 [YFL018C] and GCV2 [YMR189W]

2303. glycine-cleavage complex (lipoylprotein) (r_0507)
   H+ [mitochondrion] + THF [mitochondrion] + S(8)-aminomethyldihydrolipoylprotein [mitochondrion] + 5.08583e-06 YAL044C [cytoplasm] + 5.08583e-06 YDR019C [cytoplasm] + 1.01717e-05 YFL018C [cytoplasm] + 5.08583e-06 YMR189W [cytoplasm] => 5,10-methylenetetrahydrofolate [mitochondrion] + ammonium [mitochondrion] + dihydrolipoylprotein [mitochondrion]
   Genes: GCV3 [YAL044C] and GCV1 [YDR019C] and LPD1 [YFL018C] and GCV2 [YMR189W]

2304. glycine-cleavage complex (lipoylprotein) (r_0508)
   NAD [mitochondrion] + dihydrolipoylprotein [mitochondrion] + 1.15494e-05 YAL044C [cytoplasm] + 1.15494e-05 YDR019C [cytoplasm] + 2.30988e-05 YFL018C [cytoplasm] + 1.15494e-05 YMR189W [cytoplasm] => H+ [mitochondrion] + NADH [mitochondrion] + lipoylprotein [mitochondrion]
   Genes: GCV3 [YAL044C] and GCV1 [YDR019C] and LPD1 [YFL018C] and GCV2 [YMR189W]

2305. prot_YDR019C
   44468.5 protein_pool => YDR019C  (cytoplasm)

2306. prot_YFL018C
   54009.3 protein_pool => YFL018C  (cytoplasm)

2307. pyruvate dehydrogenase (r_0961)
   pyruvate [mitochondrion] + NAD [mitochondrion] + coenzyme A [mitochondrion] + 2.90619e-06 YFL018C [cytoplasm] + 1.4531e-06 YBR221C [cytoplasm] + 1.4531e-06 YER178W [cytoplasm] + 1.4531e-06 YGR193C [cytoplasm] + 1.4531e-06 YNL071W [cytoplasm] => NADH [mitochondrion] + carbon dioxide [mitochondrion] + acetyl-CoA [mitochondrion]
   Genes: PDB1 [YBR221C] and PDA1 [YER178W] and LPD1 [YFL018C] and PDX1 [YGR193C] and LAT1 [YNL071W]

2308. prot_YMR189W
   114450 protein_pool => YMR189W  (cytoplasm)

2309. prot_YLR058C
   52217.9 protein_pool => YLR058C  (cytoplasm)

2310. prot_YBR263W
   53685.9 protein_pool => YBR263W  (cytoplasm)

2311. prot_YDR148C
   50430.1 protein_pool => YDR148C  (cytoplasm)

2312. prot_YIL125W
   114415 protein_pool => YIL125W  (cytoplasm)

2313. prot_YFR015C
   80509.3 protein_pool => YFR015C  (cytoplasm)

2314. prot_YJL137C
   44545.5 protein_pool => YJL137C  (cytoplasm)

2315. prot_YKR058W
   69723.1 protein_pool => YKR058W  (cytoplasm)

2316. prot_YLR258W
   80078 protein_pool => YLR258W  (cytoplasm)

2317. prot_YPR160W
   103274 protein_pool => YPR160W  (cytoplasm)

2318. prot_YBR121C
   75337.9 protein_pool => YBR121C  (cytoplasm)

2319. prot_YPR081C
   71017.6 protein_pool => YPR081C  (cytoplasm)

2320. prot_YMR217W
   58481.5 protein_pool => YMR217W  (cytoplasm)

2321. prot_YMR281W
   35445.6 protein_pool => YMR281W  (cytoplasm)

2322. prot_YCL052C
   47922.8 protein_pool => YCL052C  (cytoplasm)

2323. prot_YJR013W
   47165.7 protein_pool => YJR013W  (cytoplasm)

2324. prot_YKL165C
   105692 protein_pool => YKL165C  (cytoplasm)

2325. prot_YBR004C
   50758.1 protein_pool => YBR004C  (cytoplasm)

2326. prot_YGL142C
   72565 protein_pool => YGL142C  (cytoplasm)

2327. prot_YDR302W
   25261.6 protein_pool => YDR302W  (cytoplasm)

2328. prot_YLL031C
   115633 protein_pool => YLL031C  (cytoplasm)

2329. prot_YGR267C
   27768.8 protein_pool => YGR267C  (cytoplasm)

2330. GTP cyclohydrolase I (r_0524)
   H2O + GTP + 0.00476763 YGR267C => H+ + formate + 7,8-dihydroneopterin 3'-triphosphate  (cytoplasm)
   Genes: FOL2 [YGR267C]

2331. dihydroneopterin triphosphate pyrophosphatase (r_1744)
   H2O + 7,8-dihydroneopterin 3'-triphosphate => H+ + diphosphate + 7,8-dihydroneopterin 3'-phosphate  (cytoplasm)

2332. prot_YBL033C
   38331.6 protein_pool => YBL033C  (cytoplasm)

2333. GTP cyclohydrolase II (r_0525)
   3 H2O + GTP + 7.44607e-06 YBL033C => 2 H+ + formate + 2,5-diamino-4-hydroxy-6-(5-phosphoribosylamino)pyrimidine + diphosphate  (cytoplasm)
   Genes: RIB1 [YBL033C]

2334. prot_YDL238C
   55202.9 protein_pool => YDL238C  (cytoplasm)

2335. prot_YDR399W
   25190.4 protein_pool => YDR399W  (cytoplasm)

2336. prot_YER141W
   54657.9 protein_pool => YER141W  (cytoplasm)

2337. prot_YPL172C
   52147.2 protein_pool => YPL172C  (cytoplasm)

2338. prot_YLR446W
   48968.8 protein_pool => YLR446W  (cytoplasm)

2339. hexokinase (D-mannose:ATP) (r_0535_1)
   ATP + D-mannose + 2.35808e-05 YLR446W => H+ + ADP + D-mannose 6-phosphate  (cytoplasm)
   Genes: NGK1 [YLR446W]

2340. ATP:beta-D-glucose 6-phosphotransferase (r_4284)
   ATP + beta-D-Glucose + 1.86776e-05 YLR446W => H+ + ADP + beta-D-Glucose 6-phosphate  (cytoplasm)
   Genes: NGK1 [YLR446W]

2341. ATP:D-glucosamine 6-phosphotransferase (r_4286)
   ATP + D-Glucosamine + 0.000214883 YLR446W => H+ + ADP + alpha-D-glucosamine 6-phosphate  (cytoplasm)
   Genes: NGK1 [YLR446W]

2342. ATP:D-fructose 6-phosphotransferase (r_4287)
   ATP + beta-D-Fructose + 6.12191e-05 YLR446W => H+ + ADP + beta-D-Fructose 6-phosphate  (cytoplasm)
   Genes: NGK1 [YLR446W]

2343. prot_YFR053C
   53737.8 protein_pool => YFR053C  (cytoplasm)

2344. hexokinase (D-mannose:ATP) (r_0535_2)
   ATP + D-mannose + 2.74935e-06 YFR053C => H+ + ADP + D-mannose 6-phosphate  (cytoplasm)
   Genes: HXK1 [YFR053C]

2345. prot_YGL253W
   53941.9 protein_pool => YGL253W  (cytoplasm)

2346. hexokinase (D-mannose:ATP) (r_0535_3)
   ATP + D-mannose + 2.60095e-05 YGL253W => H+ + ADP + D-mannose 6-phosphate  (cytoplasm)
   Genes: HXK2 [YGL253W]

2347. prot_YCL040W
   55376.9 protein_pool => YCL040W  (cytoplasm)

2348. prot_YDR516C
   55920.3 protein_pool => YDR516C  (cytoplasm)

2349. prot_YCL030C
   87720.3 protein_pool => YCL030C  (cytoplasm)

2350. prot_YFR025C
   38581.4 protein_pool => YFR025C  (cytoplasm)

2351. prot_YIL116W
   42645.6 protein_pool => YIL116W  (cytoplasm)

2352. prot_YPR033C
   59951.9 protein_pool => YPR033C  (cytoplasm)

2353. prot_YBR034C
   39785.6 protein_pool => YBR034C  (cytoplasm)

2354. prot_YJL200C
   86582.2 protein_pool => YJL200C  (cytoplasm)

2355. prot_YDL131W
   48593.7 protein_pool => YDL131W  (cytoplasm)

2356. prot_YDL182W
   47098.4 protein_pool => YDL182W  (cytoplasm)

2357. prot_YLL062C
   36714.4 protein_pool => YLL062C  (cytoplasm)

2358. prot_YPL273W
   36668.2 protein_pool => YPL273W  (cytoplasm)

2359. prot_YIL094C
   40068.5 protein_pool => YIL094C  (cytoplasm)

2360. prot_YJR139C
   38501.6 protein_pool => YJR139C  (cytoplasm)

2361. prot_YHR025W
   38712.2 protein_pool => YHR025W  (cytoplasm)

2362. prot_YNL277W
   53659 protein_pool => YNL277W  (cytoplasm)

2363. prot_YDR453C
   21614.6 protein_pool => YDR453C  (cytoplasm)

2364. prot_YGR209C
   11203.8 protein_pool => YGR209C  (cytoplasm)

2365. prot_YLR043C
   11234.9 protein_pool => YLR043C  (cytoplasm)

2366. prot_YBL064C
   29495.5 protein_pool => YBL064C  (cytoplasm)

2367. prot_YCR083W
   14432 protein_pool => YCR083W  (cytoplasm)

2368. prot_YLR109W
   19114.4 protein_pool => YLR109W  (cytoplasm)

2369. prot_YDR272W
   31326.1 protein_pool => YDR272W  (cytoplasm)

2370. prot_YOR040W
   32338.5 protein_pool => YOR040W  (cytoplasm)

2371. prot_YNR041C
   41001.2 protein_pool => YNR041C  (cytoplasm)

2372. prot_YPL214C
   58058.1 protein_pool => YPL214C  (cytoplasm)

2373. prot_YDL205C
   36674.3 protein_pool => YDL205C  (cytoplasm)

2374. hydroxymethylbilane synthase (r_0557)
   H2O + 4 porphobilinogen + 4.90563e-05 YDL205C => 4 ammonium + preuroporphyrinogen  (cytoplasm)
   Genes: HEM3 [YDL205C]

2375. uroporphyrinogen-III synthase (r_1083)
   preuroporphyrinogen + 0.000390696 YOR278W => H2O + uroporphyrinogen III  (cytoplasm)
   Genes: HEM4 [YOR278W]

2376. uroporphyrinogen decarboxylase (uroporphyrinogen III) (r_1081)
   4 H+ + uroporphyrinogen III + 1.42768e-05 YDR047W => 4 carbon dioxide + coproporphyrinogen III  (cytoplasm)
   Genes: HEM12 [YDR047W]

2377. prot_YLR450W
   115691 protein_pool => YLR450W  (cytoplasm)

2378. prot_YML075C
   115624 protein_pool => YML075C  (cytoplasm)

2379. prot_YML126C
   55012.8 protein_pool => YML126C  (cytoplasm)

2380. prot_YOL055C
   61268.5 protein_pool => YOL055C  (cytoplasm)

2381. prot_YPL258C
   61333.6 protein_pool => YPL258C  (cytoplasm)

2382. prot_YPR121W
   63297.4 protein_pool => YPR121W  (cytoplasm)

2383. prot_YBR248C
   61067.3 protein_pool => YBR248C  (cytoplasm)

2384. prot_YOR202W
   23833 protein_pool => YOR202W  (cytoplasm)

2385. prot_YHR216W
   56529.4 protein_pool => YHR216W  (cytoplasm)

2386. prot_YLR432W
   56584.2 protein_pool => YLR432W  (cytoplasm)

2387. prot_YML056C
   56393.3 protein_pool => YML056C  (cytoplasm)

2388. prot_YBR011C
   32299.2 protein_pool => YBR011C  (cytoplasm)

2389. inorganic diphosphatase (r_0568)
   H2O + diphosphate + 1.1795e-05 YBR011C => H+ + 2 phosphate  (cytoplasm)
   Genes: IPP1 [YBR011C]

2390. prot_YMR267W
   35572.1 protein_pool => YMR267W  (cytoplasm)

2391. prot_YLR028C
   65281.8 protein_pool => YLR028C  (cytoplasm)

2392. prot_YMR120C
   65262.7 protein_pool => YMR120C  (cytoplasm)

2393. prot_YDR315C
   32917.7 protein_pool => YDR315C  (cytoplasm)

2394. prot_YDR173C
   40352.6 protein_pool => YDR173C  (cytoplasm)

2395. prot_YER019W
   53940 protein_pool => YER019W  (cytoplasm)

2396. prot_YNL037C
   39323.6 protein_pool => YNL037C  (cytoplasm)

2397. prot_YOR136W
   39739 protein_pool => YOR136W  (cytoplasm)

2398. prot_YLR174W
   46561.7 protein_pool => YLR174W  (cytoplasm)

2399. prot_YNL009W
   47855.8 protein_pool => YNL009W  (cytoplasm)

2400. prot_YER065C
   62408.2 protein_pool => YER065C  (cytoplasm)

2401. prot_YBL076C
   122982 protein_pool => YBL076C  (cytoplasm)

2402. prot_YPL040C
   115792 protein_pool => YPL040C  (cytoplasm)

2403. prot_YPL117C
   33351.1 protein_pool => YPL117C  (cytoplasm)

2404. prot_YGR244C
   46900.2 protein_pool => YGR244C  (cytoplasm)

2405. prot_YOR142W
   35032.1 protein_pool => YOR142W  (cytoplasm)

2406. prot_YBL098W
   52429.1 protein_pool => YBL098W  (cytoplasm)

2407. prot_YLR089C
   66420.9 protein_pool => YLR089C  (cytoplasm)

2408. prot_YEL046C
   42814.6 protein_pool => YEL046C  (cytoplasm)

2409. prot_YMR226C
   29158.1 protein_pool => YMR226C  (cytoplasm)

2410. prot_YBR115C
   155344 protein_pool => YBR115C  (cytoplasm)

2411. prot_YGL154C
   30682.8 protein_pool => YGL154C  (cytoplasm)

2412. prot_YDR321W
   41394.8 protein_pool => YDR321W  (cytoplasm)

2413. prot_YLR155C
   38686.2 protein_pool => YLR155C  (cytoplasm)

2414. prot_YLR157C
   38686.2 protein_pool => YLR157C  (cytoplasm)

2415. prot_YLR158C
   38686.2 protein_pool => YLR158C  (cytoplasm)

2416. prot_YLR160C
   38686.2 protein_pool => YLR160C  (cytoplasm)

2417. prot_YER023W
   30131.5 protein_pool => YER023W  (cytoplasm)

2418. L-hydroxyproline reductase (NADP) (r_0687)
   2 H+ + NADPH + 1-pyrroline-3-hydroxy-5-carboxylic acid + 0.000114667 YER023W => NADP(+) + trans-4-hydroxy-L-proline  (cytoplasm)
   Genes: PRO3 [YER023W]

2419. prot_YOL151W
   38169 protein_pool => YOL151W  (cytoplasm)

2420. prot_YCL064C
   39300.9 protein_pool => YCL064C  (cytoplasm)

2421. prot_YER086W
   63830.5 protein_pool => YER086W  (cytoplasm)

2422. prot_YJR078W
   50774.9 protein_pool => YJR078W  (cytoplasm)

2423. prot_YDR403W
   61390 protein_pool => YDR403W  (cytoplasm)

2424. prot_YML004C
   37208.4 protein_pool => YML004C  (cytoplasm)

2425. prot_YHR072W
   83459.4 protein_pool => YHR072W  (cytoplasm)

2426. lanosterol synthase (r_0698)
   (S)-2,3-epoxysqualene + 3.01284e-05 YHR072W => lanosterol  (cytoplasm)
   Genes: ERG7 [YHR072W]

2427. prot_YPL160W
   124140 protein_pool => YPL160W  (cytoplasm)

2428. prot_YLR382C
   101919 protein_pool => YLR382C  (cytoplasm)

2429. prot_YNL045W
   77351.9 protein_pool => YNL045W  (cytoplasm)

2430. leukotriene A4 hydrolase (r_0703_fwd)
   H2O + leukotriene A4 + 6.8025e-06 YNL045W => (5S,6S)-di-HETE  (cytoplasm)
   Genes: LAP2 [YNL045W]

2431. leukotriene A4 hydrolase (r_0703_rvs)
   (5S,6S)-di-HETE + 1.99896e-05 YNL045W => H2O + leukotriene A4  (cytoplasm)
   Genes: LAP2 [YNL045W]

2432. leukotriene A4 hydrolase (r_0705_fwd)
   H2O + leukotriene A4 + 0.000176734 YNL045W => Delta(6)-trans,Delta(8)-cis-leukotriene B4  (cytoplasm)
   Genes: LAP2 [YNL045W]

2433. leukotriene A4 hydrolase (r_0705_rvs)
   Delta(6)-trans,Delta(8)-cis-leukotriene B4 + 8.25149e-05 YNL045W => H2O + leukotriene A4  (cytoplasm)
   Genes: LAP2 [YNL045W]

2434. leukotriene A4 hydrolase (r_0707_fwd)
   H2O + leukotriene A4 + 1.99113e-05 YNL045W => leukotriene B4  (cytoplasm)
   Genes: LAP2 [YNL045W]

2435. leukotriene A4 hydrolase (r_0707_rvs)
   leukotriene B4 + 7.2228e-05 YNL045W => H2O + leukotriene A4  (cytoplasm)
   Genes: LAP2 [YNL045W]

2436. prot_YDR037W
   67957.9 protein_pool => YDR037W  (cytoplasm)

2437. prot_YNL073W
   66127.6 protein_pool => YNL073W  (cytoplasm)

2438. prot_YKL085W
   35649.6 protein_pool => YKL085W  (cytoplasm)

2439. prot_YOL126C
   40730.5 protein_pool => YOL126C  (cytoplasm)

2440. prot_YDL078C
   37185.8 protein_pool => YDL078C  (cytoplasm)

2441. prot_YIR031C
   62793.4 protein_pool => YIR031C  (cytoplasm)

2442. prot_YNL117W
   62790.5 protein_pool => YNL117W  (cytoplasm)

2443. prot_YKL029C
   74375.3 protein_pool => YKL029C  (cytoplasm)

2444. prot_YOR221C
   40706.9 protein_pool => YOR221C  (cytoplasm)

2445. prot_YDL055C
   39565.4 protein_pool => YDL055C  (cytoplasm)

2446. prot_YER003C
   48188.3 protein_pool => YER003C  (cytoplasm)

2447. prot_YDR502C
   42255.5 protein_pool => YDR502C  (cytoplasm)

2448. prot_YLR180W
   41817.9 protein_pool => YLR180W  (cytoplasm)

2449. prot_YBL013W
   44616.4 protein_pool => YBL013W  (cytoplasm)

2450. prot_YGR264C
   85677 protein_pool => YGR264C  (cytoplasm)

2451. prot_YGR171C
   66733.7 protein_pool => YGR171C  (cytoplasm)

2452. prot_YKR080W
   36239.1 protein_pool => YKR080W  (cytoplasm)

2453. prot_YPR006C
   64975.2 protein_pool => YPR006C  (cytoplasm)

2454. prot_YMR208W
   48459 protein_pool => YMR208W  (cytoplasm)

2455. prot_YNR043W
   44115.4 protein_pool => YNR043W  (cytoplasm)

2456. prot_YBR036C
   45441.7 protein_pool => YBR036C  (cytoplasm)

2457. prot_YBR161W
   44381.4 protein_pool => YBR161W  (cytoplasm)

2458. prot_YPL057C
   44807.6 protein_pool => YPL057C  (cytoplasm)

2459. prot_YDR287W
   32092.2 protein_pool => YDR287W  (cytoplasm)

2460. prot_YHR046C
   32822.8 protein_pool => YHR046C  (cytoplasm)

2461. prot_YJL153C
   59641.4 protein_pool => YJL153C  (cytoplasm)

2462. prot_YFL017C
   18134.6 protein_pool => YFL017C  (cytoplasm)

2463. prot_YJL071W
   65609.5 protein_pool => YJL071W  (cytoplasm)

2464. prot_YMR062C
   47848.2 protein_pool => YMR062C  (cytoplasm)

2465. prot_YDR428C
   29991 protein_pool => YDR428C  (cytoplasm)

2466. prot_YDR402C
   56070.6 protein_pool => YDR402C  (cytoplasm)

2467. prot_YGL067W
   43515.9 protein_pool => YGL067W  (cytoplasm)

2468. prot_YEL041W
   55873 protein_pool => YEL041W  (cytoplasm)

2469. NAD kinase (r_0765_1)
   NAD + ATP + 0.00013662 YEL041W => H+ + NADP(+) + ADP  (cytoplasm)
   Genes: YEF1 [YEL041W]

2470. NADH kinase (r_0771_1)
   NADH + ATP + 0.000148873 YEL041W => H+ + NADPH + ADP  (cytoplasm)
   Genes: YEF1 [YEL041W]

2471. prot_YJR049C
   59468.6 protein_pool => YJR049C  (cytoplasm)

2472. NAD kinase (r_0765_2)
   NAD + ATP + 0.000988416 YJR049C => H+ + NADP(+) + ADP  (cytoplasm)
   Genes: UTR1 [YJR049C]

2473. NADH kinase (r_0771_2)
   NADH + ATP + 0.00132614 YJR049C => H+ + NADPH + ADP  (cytoplasm)
   Genes: UTR1 [YJR049C]

2474. prot_YPL188W
   46246.4 protein_pool => YPL188W  (cytoplasm)

2475. prot_YDL042C
   63261.3 protein_pool => YDL042C  (cytoplasm)

2476. prot_YDR191W
   41764.9 protein_pool => YDR191W  (cytoplasm)

2477. prot_YOL068C
   57701.4 protein_pool => YOL068C  (cytoplasm)

2478. prot_YOR025W
   50523.6 protein_pool => YOR025W  (cytoplasm)

2479. prot_YPL015C
   39978.9 protein_pool => YPL015C  (cytoplasm)

2480. prot_YHR074W
   80685.1 protein_pool => YHR074W  (cytoplasm)

2481. NAD synthase (r_0769_fwd)
   ATP [nucleus] + H2O [nucleus] + deamido-NAD(+) [nucleus] + L-glutamine [nucleus] + 0.000169815 YHR074W [cytoplasm] => AMP [nucleus] + diphosphate [nucleus] + H+ [nucleus] + NAD [nucleus] + L-glutamate [nucleus]
   Genes: QNS1 [YHR074W]

2482. NAD synthase (r_0769_rvs)
   AMP [nucleus] + diphosphate [nucleus] + H+ [nucleus] + NAD [nucleus] + L-glutamate [nucleus] + 9.62088e-05 YHR074W [cytoplasm] => ATP [nucleus] + H2O [nucleus] + deamido-NAD(+) [nucleus] + L-glutamine [nucleus]
   Genes: QNS1 [YHR074W]

2483. prot_YDL085W
   61658.5 protein_pool => YDL085W  (cytoplasm)

2484. prot_YMR145C
   62773.4 protein_pool => YMR145C  (cytoplasm)

2485. prot_YML120C
   57249.2 protein_pool => YML120C  (cytoplasm)

2486. prot_YOR209C
   49017.9 protein_pool => YOR209C  (cytoplasm)

2487. NAPRtase (r_0775)
   H+ [mitochondrion] + ATP [mitochondrion] + nicotinate [mitochondrion] + PRPP [mitochondrion] + 2.78599e-05 YOR209C [cytoplasm] => phosphate [mitochondrion] + ADP [mitochondrion] + diphosphate [mitochondrion] + nicotinic acid D-ribonucleotide [mitochondrion]
   Genes: NPT1 [YOR209C]

2488. prot_YGL037C
   24993 protein_pool => YGL037C  (cytoplasm)

2489. prot_YLR285W
   29632.3 protein_pool => YLR285W  (cytoplasm)

2490. prot_YCL047C
   29673.1 protein_pool => YCL047C  (cytoplasm)

2491. nicotinamide-nucleotide adenylyltransferase (r_0783_1)
   H+ + ATP + NMN + 0.00010773 YCL047C => NAD + diphosphate  (cytoplasm)
   Genes: POF1 [YCL047C]

2492. prot_YLR328W
   45858.7 protein_pool => YLR328W  (cytoplasm)

2493. nicotinamide-nucleotide adenylyltransferase (r_0783_2)
   H+ + ATP + NMN + 1.8918e-05 YLR328W => NAD + diphosphate  (cytoplasm)
   Genes: NMA1 [YLR328W]

2494. prot_YGR010W
   44908.8 protein_pool => YGR010W  (cytoplasm)

2495. prot_YFR047C
   32364.6 protein_pool => YFR047C  (cytoplasm)

2496. prot_YEL042W
   56821 protein_pool => YEL042W  (cytoplasm)

2497. prot_YKL067W
   17166.5 protein_pool => YKL067W  (cytoplasm)

2498. nucleoside diphosphate kinase (r_0800)
   ATP + GDP + 2.78682e-05 YKL067W => ADP + GTP  (cytoplasm)
   Genes: YNK1 [YKL067W]

2499. nucleoside-diphosphate kinase (ATP:UDP) (r_0811)
   UDP + ATP + 8.00814e-06 YKL067W => ADP + UTP  (cytoplasm)
   Genes: YNK1 [YKL067W]

2500. prot_YAL035W
   112267 protein_pool => YAL035W  (cytoplasm)

2501. nucleoside triphosphatase (r_0804_1)
   H2O + GTP + 0.000268439 YAL035W => H+ + phosphate + GDP  (cytoplasm)
   Genes: FUN12 [YAL035W]

2502. prot_YLL001W
   84971.2 protein_pool => YLL001W  (cytoplasm)

2503. nucleoside triphosphatase (r_0804_2)
   H2O + GTP + 1.52844e-05 YLL001W => H+ + phosphate + GDP  (cytoplasm)
   Genes: DNM1 [YLL001W]

2504. prot_YLL058W
   64222.4 protein_pool => YLL058W  (cytoplasm)

2505. prot_YML082W
   74312.5 protein_pool => YML082W  (cytoplasm)

2506. prot_YJL088W
   37844.8 protein_pool => YJL088W  (cytoplasm)

2507. prot_YKL184W
   52284.7 protein_pool => YKL184W  (cytoplasm)

2508. prot_YLR438W
   46085.6 protein_pool => YLR438W  (cytoplasm)

2509. prot_YML106W
   24664.2 protein_pool => YML106W  (cytoplasm)

2510. prot_YMR271C
   24810.3 protein_pool => YMR271C  (cytoplasm)

2511. prot_YEL021W
   29239.2 protein_pool => YEL021W  (cytoplasm)

2512. prot_YGR277C
   34306.1 protein_pool => YGR277C  (cytoplasm)

2513. prot_YDR531W
   40902.7 protein_pool => YDR531W  (cytoplasm)

2514. prot_YIL145C
   35031.9 protein_pool => YIL145C  (cytoplasm)

2515. prot_YJR019C
   40259.3 protein_pool => YJR019C  (cytoplasm)

2516. prot_YFL022C
   57510.8 protein_pool => YFL022C  (cytoplasm)

2517. prot_YLR060W
   67364.2 protein_pool => YLR060W  (cytoplasm)

2518. prot_YPR047W
   54828.3 protein_pool => YPR047W  (cytoplasm)

2519. prot_YDR380W
   71383.6 protein_pool => YDR380W  (cytoplasm)

2520. prot_YGL234W
   86067.2 protein_pool => YGL234W  (cytoplasm)

2521. prot_YEL058W
   62066 protein_pool => YEL058W  (cytoplasm)

2522. prot_YPR167C
   30379.9 protein_pool => YPR167C  (cytoplasm)

2523. prot_YKR097W
   60982.6 protein_pool => YKR097W  (cytoplasm)

2524. prot_YGR007W
   36862.4 protein_pool => YGR007W  (cytoplasm)

2525. prot_YMR205C
   104617 protein_pool => YMR205C  (cytoplasm)

2526. prot_YGR240C
   107969 protein_pool => YGR240C  (cytoplasm)

2527. prot_YMR105C
   63087.7 protein_pool => YMR105C  (cytoplasm)

2528. prot_YKL127W
   63111.1 protein_pool => YKL127W  (cytoplasm)

2529. prot_YGR256W
   53922.3 protein_pool => YGR256W  (cytoplasm)

2530. prot_YHR183W
   53542.7 protein_pool => YHR183W  (cytoplasm)

2531. prot_YER081W
   51192.7 protein_pool => YER081W  (cytoplasm)

2532. prot_YIL074C
   51187.8 protein_pool => YIL074C  (cytoplasm)

2533. prot_YCR012W
   44737.9 protein_pool => YCR012W  (cytoplasm)

2534. prot_YOR283W
   26176.2 protein_pool => YOR283W  (cytoplasm)

2535. prot_YFL045C
   29062.5 protein_pool => YFL045C  (cytoplasm)

2536. prot_YMR220W
   50454.4 protein_pool => YMR220W  (cytoplasm)

2537. prot_YIL083C
   41866.4 protein_pool => YIL083C  (cytoplasm)

2538. prot_YKL088W
   65237.5 protein_pool => YKL088W  (cytoplasm)

2539. prot_YKR072C
   62477.7 protein_pool => YKR072C  (cytoplasm)

2540. prot_YOR054C
   73648.6 protein_pool => YOR054C  (cytoplasm)

2541. prot_YMR278W
   71068.2 protein_pool => YMR278W  (cytoplasm)

2542. prot_YAR015W
   34603 protein_pool => YAR015W  (cytoplasm)

2543. prot_YOR128C
   62338.8 protein_pool => YOR128C  (cytoplasm)

2544. prot_YDR007W
   24144.2 protein_pool => YDR007W  (cytoplasm)

2545. prot_YMR300C
   56718.7 protein_pool => YMR300C  (cytoplasm)

2546. prot_YER099C
   34764.7 protein_pool => YER099C  (cytoplasm)

2547. prot_YKL181W
   47047.2 protein_pool => YKL181W  (cytoplasm)

2548. prot_YHL011C
   35123.5 protein_pool => YHL011C  (cytoplasm)

2549. prot_YBL068W
   35719.7 protein_pool => YBL068W  (cytoplasm)

2550. prot_YOL061W
   53504.4 protein_pool => YOL061W  (cytoplasm)

2551. prot_YGR208W
   34206.8 protein_pool => YGR208W  (cytoplasm)

2552. prot_YOR184W
   43415 protein_pool => YOR184W  (cytoplasm)

2553. prot_YBR183W
   36419.2 protein_pool => YBR183W  (cytoplasm)

2554. prot_YDR294C
   65564.9 protein_pool => YDR294C  (cytoplasm)

2555. prot_YMR020W
   57805.1 protein_pool => YMR020W  (cytoplasm)

2556. prot_YGL040C
   37739.9 protein_pool => YGL040C  (cytoplasm)

2557. porphobilinogen synthase (r_0935)
   2 5-aminolevulinate + 0.000226964 YGL040C => H+ + 2 H2O + porphobilinogen  (cytoplasm)
   Genes: HEM2 [YGL040C]

2558. prot_YNL316C
   38224.8 protein_pool => YNL316C  (cytoplasm)

2559. prot_YBR166C
   50922.7 protein_pool => YBR166C  (cytoplasm)

2560. prot_YLR142W
   53270.9 protein_pool => YLR142W  (cytoplasm)

2561. prot_YHR020W
   77385.3 protein_pool => YHR020W  (cytoplasm)

2562. prot_YER014W
   59702.3 protein_pool => YER014W  (cytoplasm)

2563. prot_YDR400W
   37960 protein_pool => YDR400W  (cytoplasm)

2564. prot_YLR209C
   33754.6 protein_pool => YLR209C  (cytoplasm)

2565. prot_YBR035C
   26907.9 protein_pool => YBR035C  (cytoplasm)

2566. prot_YBR218C
   130165 protein_pool => YBR218C  (cytoplasm)

2567. prot_YGL062W
   130098 protein_pool => YGL062W  (cytoplasm)

2568. prot_YBR221C
   40053.2 protein_pool => YBR221C  (cytoplasm)

2569. prot_YER178W
   46342.6 protein_pool => YER178W  (cytoplasm)

2570. prot_YGR193C
   45361.2 protein_pool => YGR193C  (cytoplasm)

2571. prot_YNL071W
   51817.6 protein_pool => YNL071W  (cytoplasm)

2572. prot_YAL038W
   54544 protein_pool => YAL038W  (cytoplasm)

2573. prot_YOR347C
   55194.8 protein_pool => YOR347C  (cytoplasm)

2574. prot_YDR236C
   24536.8 protein_pool => YDR236C  (cytoplasm)

2575. prot_YOL143C
   18555.3 protein_pool => YOL143C  (cytoplasm)

2576. prot_YBR256C
   26195.4 protein_pool => YBR256C  (cytoplasm)

2577. prot_YER070W
   99560.2 protein_pool => YER070W  (cytoplasm)

2578. prot_YGR180C
   40054.1 protein_pool => YGR180C  (cytoplasm)

2579. prot_YIL066C
   97513.7 protein_pool => YIL066C  (cytoplasm)

2580. prot_YJL026W
   46146.8 protein_pool => YJL026W  (cytoplasm)

2581. prot_YOR095C
   28257.8 protein_pool => YOR095C  (cytoplasm)

2582. prot_YNL129W
   27689.2 protein_pool => YNL129W  (cytoplasm)

2583. ribosylnicotinamide kinase (r_0983)
   ATP + nicotinamide ribose + 2.59354e-05 YNL129W => H+ + ADP + NMN  (cytoplasm)
   Genes: NRK1 [YNL129W]

2584. prot_YJL121C
   25966.9 protein_pool => YJL121C  (cytoplasm)

2585. prot_YML008C
   43430.2 protein_pool => YML008C  (cytoplasm)

2586. prot_YJL068C
   33933.8 protein_pool => YJL068C  (cytoplasm)

2587. prot_YIR034C
   41464.4 protein_pool => YIR034C  (cytoplasm)

2588. prot_YNR050C
   48917.3 protein_pool => YNR050C  (cytoplasm)

2589. prot_YDL040C
   98904.1 protein_pool => YDL040C  (cytoplasm)

2590. prot_YGR147C
   32804.1 protein_pool => YGR147C  (cytoplasm)

2591. prot_YHR013C
   27602.9 protein_pool => YHR013C  (cytoplasm)

2592. prot_YBR058C-A (prot_YBR058C_A)
   9579.09 protein_pool => YBR058C-A  (cytoplasm)

2593. prot_YDR062W
   63110.3 protein_pool => YDR062W  (cytoplasm)

2594. prot_YMR296C
   62206.4 protein_pool => YMR296C  (cytoplasm)

2595. prot_YDR023W
   53308.8 protein_pool => YDR023W  (cytoplasm)

2596. prot_YHR011W
   50389.5 protein_pool => YHR011W  (cytoplasm)

2597. prot_YBR213W
   31917.5 protein_pool => YBR213W  (cytoplasm)

2598. prot_YPR069C
   33323.6 protein_pool => YPR069C  (cytoplasm)

2599. prot_YLR146C
   34090.3 protein_pool => YLR146C  (cytoplasm)

2600. prot_YJL134W
   47371.2 protein_pool => YJL134W  (cytoplasm)

2601. prot_YKR053C
   46487.7 protein_pool => YKR053C  (cytoplasm)

2602. prot_YLR260W
   77564.9 protein_pool => YLR260W  (cytoplasm)

2603. prot_YOR171C
   69638.6 protein_pool => YOR171C  (cytoplasm)

2604. prot_YGR175C
   55125.4 protein_pool => YGR175C  (cytoplasm)

2605. prot_YHR190W
   51719.3 protein_pool => YHR190W  (cytoplasm)

2606. prot_YDR178W
   20248.4 protein_pool => YDR178W  (cytoplasm)

2607. prot_YJL045W
   69381.8 protein_pool => YJL045W  (cytoplasm)

2608. prot_YKL141W
   22067.8 protein_pool => YKL141W  (cytoplasm)

2609. prot_YLL041C
   30231 protein_pool => YLL041C  (cytoplasm)

2610. prot_YKL148C
   70228.7 protein_pool => YKL148C  (cytoplasm)

2611. prot_YLR164W
   18631.6 protein_pool => YLR164W  (cytoplasm)

2612. prot_YBR006W
   54188.5 protein_pool => YBR006W  (cytoplasm)

2613. prot_YIL162W
   60638.4 protein_pool => YIL162W  (cytoplasm)

2614. prot_YJR010W
   57724 protein_pool => YJR010W  (cytoplasm)

2615. prot_YFR030W
   114827 protein_pool => YFR030W  (cytoplasm)

2616. prot_YJR137C
   161217 protein_pool => YJR137C  (cytoplasm)

2617. prot_YLL057C
   46982.2 protein_pool => YLL057C  (cytoplasm)

2618. prot_YKL132C
   48143 protein_pool => YKL132C  (cytoplasm)

2619. prot_YOR241W
   62150.7 protein_pool => YOR241W  (cytoplasm)

2620. prot_YOR143C
   36615.6 protein_pool => YOR143C  (cytoplasm)

2621. prot_YIL010W
   24119.3 protein_pool => YIL010W  (cytoplasm)

2622. prot_YDR353W
   34237.7 protein_pool => YDR353W  (cytoplasm)

2623. prot_YHR106W
   37087 protein_pool => YHR106W  (cytoplasm)

2624. prot_YIL078W
   84519.4 protein_pool => YIL078W  (cytoplasm)

2625. prot_YKL194C
   54091.4 protein_pool => YKL194C  (cytoplasm)

2626. prot_YOR074C
   35046.9 protein_pool => YOR074C  (cytoplasm)

2627. prot_YBR003W
   52559.2 protein_pool => YBR003W  (cytoplasm)

2628. prot_YGR043C
   37253.1 protein_pool => YGR043C  (cytoplasm)

2629. prot_YLR354C
   37035.9 protein_pool => YLR354C  (cytoplasm)

2630. prot_YBR117C
   75028.6 protein_pool => YBR117C  (cytoplasm)

2631. prot_YPR074C
   73804.9 protein_pool => YPR074C  (cytoplasm)

2632. prot_YDR050C
   26795.1 protein_pool => YDR050C  (cytoplasm)

2633. prot_YGL026C
   76625.2 protein_pool => YGL026C  (cytoplasm)

2634. prot_YOL097C
   49349.7 protein_pool => YOL097C  (cytoplasm)

2635. prot_YDR268W
   43015 protein_pool => YDR268W  (cytoplasm)

2636. prot_YGR185C
   44019.4 protein_pool => YGR185C  (cytoplasm)

2637. prot_YPL097W
   55286.9 protein_pool => YPL097W  (cytoplasm)

2638. prot_YLR189C
   136053 protein_pool => YLR189C  (cytoplasm)

2639. prot_YDL103C
   53475.4 protein_pool => YDL103C  (cytoplasm)

2640. prot_YBR019C
   78194.2 protein_pool => YBR019C  (cytoplasm)

2641. prot_YKL024C
   22933 protein_pool => YKL024C  (cytoplasm)

2642. prot_YHR128W
   24594.2 protein_pool => YHR128W  (cytoplasm)

2643. prot_YIR032C
   21726.4 protein_pool => YIR032C  (cytoplasm)

2644. prot_YDR020C
   26594.8 protein_pool => YDR020C  (cytoplasm)

2645. prot_YDR047W
   41348.7 protein_pool => YDR047W  (cytoplasm)

2646. prot_YKR069W
   66124.5 protein_pool => YKR069W  (cytoplasm)

2647. prot_YOR278W
   30911.2 protein_pool => YOR278W  (cytoplasm)

2648. prot_YHL012W
   55999.6 protein_pool => YHL012W  (cytoplasm)

2649. prot_YKL035W
   55987.3 protein_pool => YKL035W  (cytoplasm)

2650. prot_YGR094W
   125768 protein_pool => YGR094W  (cytoplasm)

2651. prot_YJR133W
   23671 protein_pool => YJR133W  (cytoplasm)

2652. prot_YLR070C
   38599.9 protein_pool => YLR070C  (cytoplasm)

2653. prot_YGR194C
   68320.2 protein_pool => YGR194C  (cytoplasm)

2654. prot_YFL001W
   50888.2 protein_pool => YFL001W  (cytoplasm)

2655. prot_YGL063W
   41890.9 protein_pool => YGL063W  (cytoplasm)

2656. prot_YNL292W
   45272.8 protein_pool => YNL292W  (cytoplasm)

2657. prot_YPL212C
   62141.8 protein_pool => YPL212C  (cytoplasm)

2658. prot_YEL029C
   35558.8 protein_pool => YEL029C  (cytoplasm)

2659. prot_YKR043C
   31021.7 protein_pool => YKR043C  (cytoplasm)

2660. prot_YDL066W
   48189.9 protein_pool => YDL066W  (cytoplasm)

2661. prot_YKL182W
   228689 protein_pool => YKL182W  (cytoplasm)

2662. prot_YPL231W
   206945 protein_pool => YPL231W  (cytoplasm)

2663. prot_YER061C
   47554.8 protein_pool => YER061C  (cytoplasm)

2664. prot_YKL055C
   31183.7 protein_pool => YKL055C  (cytoplasm)

2665. prot_YHR067W
   33054.8 protein_pool => YHR067W  (cytoplasm)

2666. prot_YBR026C
   42066.3 protein_pool => YBR026C  (cytoplasm)

2667. prot_YJL196C
   36233.4 protein_pool => YJL196C  (cytoplasm)

2668. prot_YLR372W
   39464.8 protein_pool => YLR372W  (cytoplasm)

2669. prot_YBR159W
   38707.7 protein_pool => YBR159W  (cytoplasm)

2670. prot_YJL097W
   24510.5 protein_pool => YJL097W  (cytoplasm)

2671. prot_YDL015C
   36767.3 protein_pool => YDL015C  (cytoplasm)

2672. prot_YGL055W
   58402.3 protein_pool => YGL055W  (cytoplasm)

2673. prot_YOR317W
   77865.3 protein_pool => YOR317W  (cytoplasm)

2674. prot_YMR246W
   77266.1 protein_pool => YMR246W  (cytoplasm)

2675. prot_YIL009W
   77945.6 protein_pool => YIL009W  (cytoplasm)

2676. prot_YBR041W
   77140 protein_pool => YBR041W  (cytoplasm)

2677. prot_YLR284C
   31698 protein_pool => YLR284C  (cytoplasm)

2678. prot_YOR180C
   30057.5 protein_pool => YOR180C  (cytoplasm)

2679. prot_YNL202W
   31108.5 protein_pool => YNL202W  (cytoplasm)

2680. prot_YBL011W
   85693.4 protein_pool => YBL011W  (cytoplasm)

2681. prot_YKR067W
   83644.1 protein_pool => YKR067W  (cytoplasm)

2682. prot_YIL124W
   32813.6 protein_pool => YIL124W  (cytoplasm)

2683. prot_YOR175C
   72227.1 protein_pool => YOR175C  (cytoplasm)

2684. prot_YDL052C
   33886.5 protein_pool => YDL052C  (cytoplasm)

2685. prot_YKR089C
   102716 protein_pool => YKR089C  (cytoplasm)

2686. prot_YOR081C
   84715.1 protein_pool => YOR081C  (cytoplasm)

2687. prot_YMR165C
   95030 protein_pool => YMR165C  (cytoplasm)

2688. prot_YDR284C
   33513.7 protein_pool => YDR284C  (cytoplasm)

2689. prot_YDR503C
   31586 protein_pool => YDR503C  (cytoplasm)

2690. prot_YOR245C
   47710.8 protein_pool => YOR245C  (cytoplasm)

2691. prot_YBR029C
   51822.2 protein_pool => YBR029C  (cytoplasm)

2692. prot_YER026C
   30804.3 protein_pool => YER026C  (cytoplasm)

2693. prot_YPR113W
   24823.4 protein_pool => YPR113W  (cytoplasm)

2694. prot_YBR042C
   45514.6 protein_pool => YBR042C  (cytoplasm)

2695. prot_YNL169C
   56594.2 protein_pool => YNL169C  (cytoplasm)